beta-Alanine metabolism in Granulibacter bethesdensis CGDNIH1
Subsystem of KBase model GCF_000014285.1, a genome-scale metabolic model of Granulibacter bethesdensis CGDNIH1. It holds 3 reactions and 2 genes.
The model file names no subsystems; reactions are grouped by the subsystem or pathway that their identifiers have in BiGG, VMH, KEGG or MetaCyc, so a group may be only a fragment of its pathway.

1. L-aspartate 1-carboxy-lyase (beta-alanine-forming), EC 4.1.1.11, 4.1.1.15
   L-Aspartate + H+ → CO2 + beta-Alanine  (cytosol)

2. 3-aminopropanal:NAD+ oxidoreductase, EC 1.2.1.-, 1.2.1.19, 1.2.1.3
   NADH + 2 H+ + beta-Alanine ⇌ H2O + NAD + 3-Aminopropanal  (cytosol)
   Genes: GBCGDNIH1_RS05245

3. (R)-Pantoate:beta-alanine ligase (AMP-forming), EC 6.3.2.1
   ATP + beta-Alanine + Pantoate → PPi + AMP + 2 H+ + PAN  (cytosol)
   Genes: GBCGDNIH1_RS03895